A KEGG organism pathway
Organism: Neisseria meningitidis NZ-05/33 (serogroup B) (Prokaryotes > Bacteria > Betaproteobacteria > Neisseria)
Genes are placed on KEGG's reference pathway by orthology. The organism may not use every step.

Interactions and regulation (reference wiring, genes placed by orthology):
* luxS is linked to R-THMF (relation type not given).

Genes:
* luxS (NMBNZ0533_0342): S-ribosylhomocysteinase LuxS [K07173; EC 4.4.1.21]
* hfq (NMBNZ0533_0801): RNA chaperone Hfq [K03666]
* trpE (NMBNZ0533_1074): anthranilate synthase component I [K01657; EC 4.1.3.27]
* pabA (NMBNZ0533_1016): aminodeoxychorismate synthase [K01658; EC 4.1.3.27]
* aroG (NMBNZ0533_1937): 3-deoxy-7-phosphoheptulonate synthase [K01626; EC 2.5.1.54]
* NMBNZ0533_1266: long-chain-fatty-acid--CoA ligase [K01897; EC 6.2.1.3]
* fadD (NMBNZ0533_1528): long-chain-fatty-acid--CoA ligase [K01897; EC 6.2.1.3]
* NMBNZ0533_1257: putative transcriptional regulator [K09823]
* ribA (NMBNZ0533_1220): GTP cyclohydrolase II [K01497; EC 3.5.4.25]
* ribD (NMBNZ0533_0510): riboflavin biosynthesis protein RibD [K11752; EC 3.5.4.26, 1.1.1.193]
* mtrE (NMBNZ0533_1689): multiple transferable resistance system protein MtrE [K18139]
* NMBNZ0533_0423: inner membrane protein OxaA [K03217]
* secG (NMBNZ0533_0440): preprotein translocase, SecG subunit [K03075]
* secY (NMBNZ0533_0166): preprotein translocase, SecY subunit [K03076]
* yajC (NMBNZ0533_0650): preprotein translocase, YajC subunit [K03210]
* secA (NMBNZ0533_1513): preprotein translocase, SecA subunit [K03070; EC 7.4.2.8]
* ftsY (NMBNZ0533_0049): signal recognition particle-docking protein FtsY [K03110]
* secB (NMBNZ0533_0536): protein-export chaperone SecB [K03071]
* ffh (NMBNZ0533_0299): signal recognition particle protein [K03106; EC 3.6.5.4]

This pathway is Quorum sensing - Neisseria meningitidis NZ-05/33 (serogroup B).
KEGG pathway nmz02024
Class: Cellular Processes > Cellular community - prokaryotes
